C_symbiosum (DriesClose/Validation-PaRMMoSaHN): bile acid biosynthesis, neutral pathway
Organism: an organism or community that the file does not name
6 reactions and 3 genes.

1. 3alpha,7alpha,12alpha-trihydroxy-5beta-cholanoyl-CoA:propanoyl-CoA C-acyltransferase, EC 2.3.1.176, 2.3.1.154
   Propionyl-CoA + Choloyl-CoA ⇌ CoA + 3alpha,7alpha,12alpha-Trihydroxy-5beta-24-oxocholestanoyl-CoA  (cytosol)
   Genes: NOEMGP_10645 or NOEMGP_14215
   KEGG R03719; MetaNetX MNXR108369

2. 3alpha,7alpha,24-trihydroxy-5beta-cholestanoyl-CoA hydro-lyase [3alpha,7alpha-dihydroxy-5beta-cholest-24-enoyl-CoA-forming], EC 4.2.1.107
   H2O + 3alpha,7alpha-Dihydroxy-5beta-cholest-24-enoyl-CoA ⇌ 3alpha,7alpha,24-Trihydroxy-5beta-cholestanoyl-CoA  (cytosol)
   Genes: NOEMGP_14435
   KEGG R04809; MetaNetX MNXR109133

3. (24R,25R)-3alpha,7alpha,12alpha,24-tetrahydroxy-5beta-cholestanoyl-CoA hydro-lyase, EC 4.2.1.107
   3alpha,7alpha,12alpha,24-Tetrahydroxy-5beta-cholestanoyl-CoA ⇌ H2O + 3alpha,7alpha,12alpha-Trihydroxy-5beta-cholest-24-enoyl-CoA  (cytosol)
   Genes: NOEMGP_14435
   KEGG R04813; MetaNetX MNXR109137

4. (24R,25R)-3alpha,7alpha,12alpha,24-tetrahydroxy-5beta-cholestanoyl-CoA hydro-lyase, EC 4.2.1.107
   (24R,25R)-3alpha,7alpha,12alpha,24-Tetrahydroxy-5beta-cholestan-26- oyl-CoA ⇌ H2O + 3alpha,7alpha,12alpha-Trihydroxy-5beta-cholest-24-enoyl-CoA  (cytosol)
   Genes: NOEMGP_14435

5. 4,8,12-Trimethyltridecanoyl-CoA:propanoyl-CoA C2-4,8,12-trimethyltridecanoyltransferase, EC 2.3.1.176, 2.3.1.154
   Propionyl-CoA + 4,8,12-Trimethyltridecanoyl-CoA ⇌ CoA + 3-Oxopristanoyl-CoA  (cytosol)
   Genes: NOEMGP_10645 or NOEMGP_14215
   KEGG R05330; MetaNetX MNXR109488

6. Propanoyl-CoA:acetyl-CoA C-acyltransferase, EC 2.3.1.176, 2.3.1.154
   Propionyl-CoA + Chenodeoxycholoyl-CoA ⇌ CoA + 3alpha,7alpha-Dihydroxy-5beta-24-oxocholestanoyl-CoA  (cytosol)
   Genes: NOEMGP_10645 or NOEMGP_14215
   KEGG R04811; MetaNetX MNXR109135